Pseudomonas_E_sp__S3_bc03__testmultiplegenomes_RAST_fbamodel_SEED_model (TheMEMOLab/SalmonMicrobialGenomeAtlas_SMGA): genome-scale metabolic model of an organism or community that the file does not name
File Pseudomonas_E_sp._S3_bc03__testmultiplegenomes.RAST.fbamodel.sbml in the GitHub repository TheMEMOLab/SalmonMicrobialGenomeAtlas_SMGA.

The model has 1524 reactions, 1490 metabolites and 1330 genes. Metabolites by compartment: cytosol_0 1212, extracellular_0 278.
The model file names no subsystems; reactions are grouped by the subsystem or pathway that their identifiers have in BiGG, VMH, KEGG or MetaCyc, so a group may be only a fragment of its pathway.

Subsystems (reactions, genes):
- Reactions with no subsystem: 348, 274
- Transport: 178, 292
- Exchange and demand reactions: 141, 0
- Purine metabolism: 72, 68
- Pyrimidine metabolism: 45, 38
- Arginine and proline metabolism: 38, 70
- Porphyrin and chlorophyll metabolism: 36, 35
- Fatty acid biosynthesis: 35, 23
- Glycine, serine and threonine metabolism: 31, 59
- Cysteine and methionine metabolism: 25, 32
- Phenylalanine, tyrosine and tryptophan biosynthesis: 22, 24
- Pentose phosphate pathway: 21, 20
- Alanine, aspartate and glutamate metabolism: 20, 51
- Valine, leucine and isoleucine degradation: 19, 24
- Glycolysis / Gluconeogenesis: 18, 38
- Lipopolysaccharide biosynthesis: 18, 17
- Histidine metabolism: 16, 25
- Amino sugar and nucleotide sugar metabolism: 16, 13
- Nicotinate and nicotinamide metabolism: 15, 20
- Ubiquinone and other terpenoid-quinone biosynthesis: 15, 17
- Glyoxylate and dicarboxylate metabolism: 14, 22
- Fatty acid elongation: 14, 14
- Pantothenate and CoA biosynthesis: 14, 11
- Phenylalanine metabolism: 12, 36
- Fatty Acid Degradation: 12, 26
- Folate biosynthesis: 12, 13
- Valine, leucine and isoleucine biosynthesis: 12, 13
- Lysine biosynthesis: 12, 12
- Benzoate degradation: 11, 20
- Citrate cycle (TCA cycle): 11, 15
- Vitamin B6 metabolism: 11, 8
- Pyruvate metabolism: 10, 11
- Terpenoid backbone biosynthesis: 10, 6
- Riboflavin metabolism: 9, 7
- Fructose and mannose metabolism: 9, 11
- Thiamine metabolism: 9, 7
- Lysine degradation: 8, 8
- One carbon pool by folate: 8, 8
- biotin biosynthesis I: 8, 11
- Propanoate metabolism: 7, 13
- Streptomycin biosynthesis: 7, 11
- Peptidoglycan biosynthesis: 7, 6
- Starch and sucrose metabolism: 7, 5
- Glycerophospholipid metabolism: 6, 6
- Glutathione metabolism: 6, 13
- Ascorbate and aldarate metabolism: 6, 7
- Biotin metabolism: 6, 5
- Galactose metabolism: 6, 12
- Nitrogen metabolism: 5, 8
- Methane metabolism: 5, 4
- Sulfur metabolism: 5, 15
- Inositol phosphate metabolism: 5, 4
- molybdenum cofactor biosynthesis: 5, 5
- Pentose and glucuronate interconversions: 4, 9
- beta-Alanine metabolism: 4, 12
- superpathway of chorismate metabolism: 4, 5
- Glycerolipid metabolism: 3, 15
- D-Glutamine and D-glutamate metabolism: 3, 3
- adenosylcobalamin biosynthesis II (aerobic): 3, 3
- Synthesis and degradation of ketone bodies: 3, 4
- glycerol-3-phosphate to cytochrome bo oxidase electron transfer: 2, 2
- Carbon fixation in photosynthetic organisms: 2, 2
- Carbon fixation pathways in prokaryotes: 2, 3
- Taurine and hypotaurine metabolism: 2, 3
- aerobic respiration I (cytochrome c): 2, 11
- Caprolactam degradation: 2, 2
- Lipid A-core biosynthesis (E. coli K-12): 2, 2
- Tyrosine metabolism: 2, 3
- Phosphonate and phosphinate metabolism: 2, 3
- catechol degradation to beta-ketoadipate: 2, 3
- Lipoic acid metabolism: 2, 1
- D-Alanine metabolism: 2, 3
- Tryptophan metabolism: 2, 3
- long-chain fatty acid activation: 2, 3
- thiazole biosynthesis II (aerobic bacteria): 2, 3
- bis(guanylyl molybdenum cofactor) biosynthesis: 2, 1
- S-methyl-5'-thioadenosine degradation III: 2, 2
- (aminomethyl)phosphonate degradation: 1, 3
- glycerol degradation I: 1, 1
- superoxide radicals degradation: 1, 3
- TCA cycle VII (acetate-producers): 1, 2
- ATP biosynthesis: 1, 9
- superpathway of methylglyoxal degradation: 1, 1
- pentose phosphate pathway (oxidative branch) I: 1, 2
- methanogenesis from H2 and CO2: 1, 1
- Biosynthesis of siderophore group nonribosomal peptides: 1, 6
- superpathway of (Kdo)2-lipid A biosynthesis: 1, 1
- sporopollenin precursors biosynthesis: 1, 1
- poly(ribitol phosphate) wall teichoic acid biosynthesis I (B. subtilis): 1, 1
- Cyanoamino acid metabolism: 1, 3
- L-lysine biosynthesis I: 1, 1
- superpathway of phospholipid biosynthesis I (bacteria): 1, 1
- Aminobenzoate degradation: 1, 3
- choline-O-sulfate degradation: 1, 1
- Butirosin and neomycin biosynthesis: 1, 1
- Chloroalkane and chloroalkene degradation: 1, 1
- rubber biosynthesis: 1, 1
- glycerol degradation V: 1, 2
- formaldehyde oxidation II (glutathione-dependent): 1, 1
- heterolactic fermentation: 1, 1
- Geraniol degradation: 1, 1
- Butanoate metabolism: 1, 5
- L-carnitine degradation II: 1, 1
- Biosynthesis of unsaturated fatty acids: 1, 1
- enterobacterial common antigen biosynthesis: 1, 1
- Selenocompound metabolism: 1, 1
- ketogluconate metabolism: 1, 1
- Styrene degradation: 1, 3
- superpathway of histidine, purine, and pyrimidine biosynthesis: 1, 1
- 9-decynoate biosynthesis: 1, 4
- superpathway of purine nucleotides de novo biosynthesis II: 1, 1
- thiamine diphosphate biosynthesis I (E. coli): 1, 1
- L-lysine degradation VII: 1, 0
- cytidylyl molybdenum cofactor biosynthesis: 1, 1
- prenylated FMNH2 biosynthesis: 1, 2
- biotin biosynthesis II: 1, 1
- guanylyl molybdenum cofactor biosynthesis: 1, 1
- pyruvate fermentation to acetate and lactate I: 1, 3
- arsenic detoxification (yeast): 1, 2
- methylerythritol phosphate pathway I: 1, 1
- cyanophycin metabolism: 1, 1
- lipoate biosynthesis and incorporation III (Bacillus): 1, 1
- pyoverdine I biosynthesis: 1, 1
- glycogen degradation I: 1, 1
- iron reduction and absorption: 1, 0

Biomass reaction GramNegativeBiomass auto biomass: 35.5403 H2O + 0.00280616 ACP + Protein biosynthesis + 0.0188066 dCTP + 0.285438 L-Lysine + 0.00280616 Tetrahydrofolate + 0.00280616 Ubiquinone-8 + 0.00280616 Calomide + 0.00280616 Sulfate + 0.00280616 Mg + 0.0132319 TTP + 0.00280616 Putrescine + 0.0188066 dGTP + 0.00280616 NAD + 0.00280616 Riboflavin + 0.50987 Glycine + 0.219088 L-Glutamate + 0.120677 L-Tyrosine + DNA replication + 0.00280616 Siroheme + 0.00280616 Fe2+ + 0.375389 L-Leucine + 0.241799 L-Isoleucine + 0.00280616 GSH + 0.00280616 FAD + RNA transcription + 0.00280616 5-Methyltetrahydrofolate + 0.00280616 BIOT + 0.00280616 Cu2+ + 0.0311453 Phosphatidylglycerol dioctadecanoyl + 0.00280616 10-Formyltetrahydrofolate + 0.427934 L-Alanine + 0.00280616 Co2+ + 0.00280616 UDP-N-acetylglucosamine + 0.184355 L-Proline + 0.00280616 FMN + 0.135407 GTP + 0.179456 L-Serine + 0.352233 L-Valine + 0.00280616 Ca2+ + 0.0250106 core oligosaccharide lipid A + 0.00280616 CoA + 0.0472019 L-Tryptophan + 0.00280616 TPP + 0.00280616 fe3 + 0.00280616 Menaquinone 8 + 0.00280616 NADP + 0.154519 L-Phenylalanine + 0.127801 L-Methionine + 0.219088 L-Glutamine + 0.0311453 Stearoylcardiolipin (B. subtilis) + 0.0792636 L-Histidine + 0.00280616 2-Demethylmenaquinone 8 + 0.00280616 Zn2+ + 0.00280616 Mn2+ + 0.200831 L-Asparagine + 0.0250106 Peptidoglycan polymer (n subunits) + 40.1102 ATP + 0.246697 L-Arginine + 0.211073 L-Threonine + 0.00280616 Cl- + 0.0908319 UTP + 0.0132319 dATP + 0.00280616 Pyridoxal phosphate + 0.0311453 phosphatidylethanolamine dioctadecanoyl + 0.0841036 CTP + 0.00280616 Heme + 0.00280616 Spermidine + 0.0761465 L-Cysteine + 0.200831 L-Aspartate + 0.00280616 K+ + 0.00280616 S-Adenosyl-L-methionine + 0.0250106 Bactoprenyl diphosphate => Biomass + 40 ADP + 0.0250106 Peptidoglycan polymer (n-1 subunits) + 39.9972 Phosphate + 0.00280616 apo-ACP + 0.484595 PPi + 0.00280616 Cobinamide + 40 H+ + 0.00280616 Dimethylbenzimidazole